A KEGG organism pathway
Organism: Desulfococcus multivorans (Prokaryotes > Bacteria > Thermodesulfobacteriota > Desulfococcus)
Genes are placed on KEGG's reference pathway by orthology. The organism may not use every step.

## Reaction sequence 1
(1) Sulfate => Adenylyl sulfate. ATP + Sulfate <=> Diphosphate + Adenylyl sulfate (R00529, EC 2.7.7.4). Catalysed by sulfate adenylyltransferase: sat1 (Dmul_27020), sat2 (Dmul_31150).
(2) Adenylyl sulfate => Sulfite. AMP + Sulfite + FAD <=> Adenylyl sulfate + FADH2 (R08553, EC 1.8.99.2). Catalysed by adenylylsulfate reductase, subunit A: aprA (Dmul_31450); adenylylsulfate reductase, subunit B: aprB (Dmul_31460).
(3) Sulfite => Protein-trisulfide. Protein-trisulfide + NAD+ + 3 H2O <=> Protein dithiol + Sulfite + NADH + H+ (R00861, EC 1.8.1.22). Catalysed by dissimilatory sulfite reductase alpha subunit: dsrA (Dmul_28180); dissimilatory sulfite reductase beta subunit: dsrB (Dmul_28170).
(4) Protein-trisulfide => Hydrogen sulfide. Hydrogen sulfide + Protein dithiol + 2 p-Benzoquinone <=> Protein-trisulfide + 2 Hydroquinone (R13227, EC 1.8.5.10). Catalysed by [DsrC]-trisulfide reductase subunit M: dsrM (Dmul_35720); [DsrC]-trisulfide reductase subunit K: dsrK (Dmul_35710); [DsrC]-trisulfide reductase subunit J: dsrJ (Dmul_35700); [DsrC]-trisulfide reductase subunit O: dsrO (Dmul_35690); [DsrC]-trisulfide reductase subunit P: dsrP (Dmul_35680).

## Further reactions
- 3'-Phosphoadenylyl sulfate => Sulfite. Thioredoxin + 3'-Phosphoadenylyl sulfate <=> Thioredoxin disulfide + Sulfite + Adenosine 3',5'-bisphosphate (R02021, EC 1.8.4.8). Catalysed by phosphoadenosine phosphosulfate reductase: Dmul_37040.
- Hydrogen sulfide => L-Cysteine. O-Acetyl-L-serine + Hydrogen sulfide <=> L-Cysteine + Acetate (R00897, EC 2.5.1.47). Catalysed by cysteine synthase: cysK (Dmul_25380).
- Links Hydrogen sulfide and Sulfur. Hydrogen sulfide + NAD+ <=> Sulfur + NADH + H+ (R10419, EC 1.8.1.18). Catalysed by CoA-dependent NAD(P)H sulfur oxidoreductase: Dmul_13050.
- Links Hydrogen sulfide and Sulfur. Hydrogen sulfide + NADP+ <=> Sulfur + NADPH + H+ (R10438, EC 1.8.1.18). Catalysed by CoA-dependent NAD(P)H sulfur oxidoreductase: Dmul_13050.

This pathway is Sulfur cycle - Desulfococcus multivorans.
KEGG pathway dml01320
Class: Pathway map

## Modules complete in this genome
- Cysteine biosynthesis, serine => cysteine (M00021)
- Dissimilatory sulfate reduction, sulfate => H2S (M00596)
- Sulfur reduction, sulfur => sulfide (M00986)
